One subsystem of 1496.2356.PATRIC.KEGGprot.bhi (csbl/cdifficile_diet_interactions), a genome-scale metabolic model of an organism or community that the file does not name: 5 reactions and 6 genes.
The model file names no subsystems; reactions are grouped by the subsystem or pathway that their identifiers have in BiGG, VMH, KEGG or MetaCyc, so a group may be only a fragment of its pathway.
The model names genes by KEGG entries, such as cdf:CD630_15340. These are probably homologs, not this organism's own genes.

- L-3-Cyanoalanine + L-Glutamate ⇌ gamma-Glutamyl-beta-cyanoalanine + H2O in the cytosol. (5-Glutamyl)-peptide:amino-acid 5-glutamyltransferase (EC 2.3.2.2), encoded by cdf:CD630_15340 or hpaz:K756_11830.
- H2O + (R)-Prunasin ⇌ Mandelonitrile + ALPHA-D-GLUCOSE in the cytosol. (R)-Prunasin beta-D-glucohydrolase (EC 3.2.1.118), encoded by now:GBF35_11770 or noa:BKM31_32915.
- (R)-Prunasin + ALPHA-D-GLUCOSE ⇌ (R)-Amygdalin + H2O in the cytosol. amygdalin beta-glucosidase (EC 3.2.1.117), encoded by now:GBF35_11770 or noa:BKM31_32915.
- alpha-Aminopropiononitrile + 2 H2O + H+ ⇌ D-Alanine + NH3 in the cytosol. alpha-Aminopropiononitrile aminohydrolase (EC 3.5.5.1), encoded by lrs:PX52LOC_04805 or cdc:CD196_2686.
- 4-Amino-4-cyanobutanoic acid + 2 H2O ⇌ D-Glutamate + NH3 in the cytosol. gamma-Amino-gamma-cyanobutanoate aminohydrolase (EC 3.5.5.1), encoded by lrs:PX52LOC_04805 or cdc:CD196_2686.

Subsystem: Cyanoamino acid metabolism